# Cardiolipin Biosynthesis CL(16:1(9Z)/20:3(11Z,14Z,17Z)/18:2(9Z,12Z)/20:5(5Z,8Z,11Z,14Z,17Z)) (SMP0210856)

Organism: Homo sapiens
Category: Metabolite Pathway / Metabolic

## Summary
Cardiolipin (CL) is an important component of the inner mitochondrial membrane where it constitutes about 20% of the total lipid composition. It is essential for the optimal function of numerous enzymes that are involved in mitochondrial energy metabolism (Wikipedia). Cardiolipin biosynthesis occurs mainly in the mitochondria, but there also exists an alternative synthesis route for CDP-diacylglycerol that takes place in the endoplasmic reticulum. This second route may supplement this pathway. All membrane-localized enzymes are coloured dark green in the image. First, dihydroxyacetone phosphate (or glycerone phosphate) from glycolysis is used by the cytosolic enzyme glycerol-3-phosphate dehydrogenase [NAD(+)] to synthesize sn-glycerol 3-phosphate. Second, the mitochondrial outer membrane enzyme glycerol-3-phosphate acyltransferase esterifies an acyl-group to the sn-1 position of sn-glycerol 3-phosphate to form 1-acyl-sn-glycerol 3-phosphate (lysophosphatidic acid or LPA). Third, the enzyme 1-acyl-sn-glycerol-3-phosphate acyltransferase converts LPA into phosphatidic acid (PA or 1,2-diacyl-sn-glycerol 3-phosphate) by esterifying an acyl-group to the sn-2 position of the glycerol backbone. PA is then transferred to the inner mitochondrial membrane to continue cardiolipin synthesis. Fourth, magnesium-dependent phosphatidate cytidylyltransferase catalyzes the conversion of PA into CDP-diacylglycerol. Fifth, CDP-diacylglycerol--glycerol-3-phosphate 3-phosphatidyltransferase synthesizes phosphatidylglycerophosphate (PGP). Sixth, phosphatidylglycerophosphatase and protein-tyrosine phosphatase dephosphorylates PGP to form phosphatidylglycerol (PG). Last, cardiolipin synthase catalyzes the synthesis of cardiolipin by transferring a phosphatidyl group from a second CDP-diacylglycerol to PG. It requires a divalent metal cation cofactor.

## Proteins
Glycerol-3-phosphate dehydrogenase [NAD(+)], cytoplasmic (GPD1, P21695); 1-Acyl-sn-glycerol-3-phosphate acyltransferase epsilon (AGPAT5, Q9NUQ2); Phosphatidate cytidylyltransferase 2 (CDS2, O95674); CDP-diacylglycerol--glycerol-3-phosphate 3-phosphatidyltransferase, mitochondrial (PGS1, Q32NB8); Phosphatidylglycerophosphatase and protein-tyrosine phosphatase 1 (PTPMT1, Q8WUK0); Cardiolipin synthase (CRLS1, Q9UJA2); Glycerol-3-phosphate acyltransferase

## Genes in the diagram
GPAM

## Metabolites
CDP-DG(18:2(9Z,12Z)/20:5(5Z,8Z,11Z,14Z,17Z)); Coenzyme A; Cytidine monophosphate; Cytidine triphosphate; Dihydroxyacetone phosphate; Eicosatrienoyl-CoA; Glycerol 3-phosphate; Hydrogen Ion; LysoPA(16:1(9Z)/0:0); NAD; NADH; PG(16:0/16:0); Phosphate; Pyrophosphate; Water

## Reactions among these elements
1. Dihydroxyacetone phosphate + NADH => Glycerol 3-phosphate + NAD; catalyst: Glycerol-3-phosphate dehydrogenase [NAD(+)], cytoplasmic (GPD1)

## References
PMID 16678169, PMID 21173190, PMID 22409430, PMID 18238778, PMID 16460752, PMID 24549054, PMID 7772607, PMID 14702039, PMID 17974005